One subsystem of agita_genomic (mishakula-group/Dechloromonas_agitata_GSM), a genome-scale metabolic model of an organism or community that the file does not name: 8 reactions and 8 genes.
The model file names no subsystems; reactions are grouped by the subsystem or pathway that their identifiers have in BiGG, VMH, KEGG or MetaCyc, so a group may be only a fragment of its pathway.

1. chorismate pyruvate-lyase (amino-accepting; anthranilate-forming), EC 4.1.3.27
   Chorismate0 [agitata_c] + NH30 [agitata_c] + 0.01 agitata_ANS2_agitata_c upper bound [fraction_reaction] => Anthranilate0 [agitata_c] + H2O0 [agitata_c] + H+0 [agitata_c] + Pyruvate0 [agitata_c]
   Genes: agitata_NZ_KI912532_1_1706145_1707605 and agitata_NZ_KI912532_1_1708817_1709380

2. L-arogenate hydro-lyase (decarboxylating; L-phenylalanine-forming), EC 4.2.1.51
   Pretyrosine0 [agitata_c] + H+0 [agitata_c] + 0.01 agitata_AROH_agitata_c upper bound [fraction_reaction] => CO20 [agitata_c] + H2O0 [agitata_c] + L-Phenylalanine0 [agitata_c]
   Genes: agitata_NZ_KI912532_1_3332689_3331628

3. prephenate hydro-lyase (decarboxylating; phenylpyruvate-forming), EC 4.2.1.51
   H+0 [agitata_c] + Prephenate0 [agitata_c] + 0.01 agitata_rxn01000_agitata_c0_agitata_c upper bound [fraction_reaction] => CO20 [agitata_c] + H2O0 [agitata_c] + Phenylpyruvate0 [agitata_c]
   Genes: agitata_NZ_KI912532_1_3332689_3331628

4. L-arogenate:2-oxoglutarate aminotransferase, EC 2.6.1.57
   Pretyrosine0 [agitata_c] + Oxaloacetate0 [agitata_c] + 0.01 agitata_rxn01270_agitata_c0_agitata_c upper bound [fraction_reaction] <=> L-Aspartate0 [agitata_c] + Prephenate0 [agitata_c] + 0.01 agitata_rxn01270_agitata_c0_agitata_c lower bound [fraction_reaction]
   Genes: agitata_NZ_KI912532_1_2686672_2685488

5. (1S,2R)-1-C-(indol-3-yl)glycerol 3-phosphate D-glyceraldehyde-3-phosphate-lyase, EC 4.2.1.20
   Indoleglycerol phosphate0 [agitata_c] + 0.01 agitata_G3PL_agitata_c upper bound [fraction_reaction] <=> Glyceraldehyde3-phosphate0 [agitata_c] + indol0 [agitata_c] + 0.01 agitata_G3PL_agitata_c lower bound [fraction_reaction]
   Genes: agitata_NZ_KI912532_1_95934_95143 and agitata_NZ_KI912532_1_97124_95937

6. L-serine hydro-lyase [adding 1-C-(indol-3-yl)glycerol 3-phosphate; L-tryptophan and glyceraldehyde-3-phosphate-forming], EC 4.2.1.20
   Indoleglycerol phosphate0 [agitata_c] + L-Serine0 [agitata_c] + 0.01 agitata_SERH_agitata_c upper bound [fraction_reaction] => Glyceraldehyde3-phosphate0 [agitata_c] + H2O0 [agitata_c] + L-Tryptophan0 [agitata_c]
   Genes: agitata_NZ_KI912532_1_95934_95143 and agitata_NZ_KI912532_1_97124_95937

7. Phosphoenolpyruvate:3-phosphoshikimate 5-O-(1-carboxyvinyl)-transferase, EC 2.5.1.19
   Phosphoenolpyruvate0 [agitata_c] + 3-phosphoshikimate0 [agitata_c] + 0.01 agitata_PSCIT_agitata_c upper bound [fraction_reaction] <=> 5-O--1-Carboxyvinyl-3-phosphoshikimate0 [agitata_c] + Phosphate0 [agitata_c] + 0.01 agitata_PSCIT_agitata_c lower bound [fraction_reaction]
   Genes: agitata_NZ_KI912532_1_3309011_3307737

8. N-(5-Phospho-beta-D-ribosyl)anthranilate ketol-isomerase, EC 5.3.1.24
   N-5-phosphoribosyl-anthranilate0 [agitata_c] + 0.01 agitata_PRAI_agitata_c upper bound [fraction_reaction] <=> 1-(2arboxyphenylamino)-1-deoxyribulose 5-phosphate0 [agitata_c] + 0.01 agitata_PRAI_agitata_c lower bound [fraction_reaction]
   Genes: agitata_NZ_KI912532_1_97898_97317

Genes: agitata_NZ_KI912532_1_3332689_3331628, agitata_NZ_KI912532_1_1706145_1707605, agitata_NZ_KI912532_1_1708817_1709380, agitata_NZ_KI912532_1_2686672_2685488, agitata_NZ_KI912532_1_95934_95143, agitata_NZ_KI912532_1_97124_95937, agitata_NZ_KI912532_1_3309011_3307737, agitata_NZ_KI912532_1_97898_97317

Subsystem: Phenylalanine, tyrosine and tryptophan biosynthesis